mbry_add_from_modelseed.xml_model (xinlia/BuildGEM): genome-scale metabolic model of an organism or community that the file does not name
File mbry_add_from_modelseed.xml_model.xml in the GitHub repository xinlia/BuildGEM.

The model has 1129 reactions, 1140 metabolites and 0 genes. Metabolites by compartment: cytosol 1037, extracellular space 103.
The model file names no subsystems; reactions are grouped by the subsystem or pathway that their identifiers have in BiGG, VMH, KEGG or MetaCyc, so a group may be only a fragment of its pathway.

Subsystems (reactions, genes):
- Exchange and demand reactions: 201, 0
- Purine metabolism: 63, 0
- Porphyrin and chlorophyll metabolism: 46, 0
- Fatty acid biosynthesis: 44, 0
- Pyrimidine metabolism: 36, 0
- Arginine and proline metabolism: 31, 0
- Glycolysis / Gluconeogenesis: 26, 0
- Valine, leucine and isoleucine degradation: 25, 0
- Glycine, serine and threonine metabolism: 24, 0
- Cysteine and methionine metabolism: 24, 0
- Glycerophospholipid metabolism: 23, 0
- Folate biosynthesis: 20, 0
- Aminoacyl-tRNA biosynthesis: 20, 0
- Phenylalanine, tyrosine and tryptophan biosynthesis: 18, 0
- Glyoxylate and dicarboxylate metabolism: 17, 0
- Alanine, aspartate and glutamate metabolism: 16, 0
- Tryptophan metabolism: 16, 0
- Valine, leucine and isoleucine biosynthesis: 15, 0
- Nicotinate and nicotinamide metabolism: 15, 0
- Biotin metabolism: 15, 0
- Fatty acid elongation: 14, 0
- Tyrosine metabolism: 14, 0
- Lipopolysaccharide biosynthesis: 14, 0
- One carbon pool by folate: 14, 0
- Pyruvate metabolism: 13, 0
- Citrate cycle (TCA cycle): 12, 0
- Pentose phosphate pathway: 12, 0
- Starch and sucrose metabolism: 12, 0
- Terpenoid backbone biosynthesis: 12, 0
- Methane metabolism: 12, 0
- Lysine biosynthesis: 11, 0
- Histidine metabolism: 11, 0
- Amino sugar and nucleotide sugar metabolism: 11, 0
- Pantothenate and CoA biosynthesis: 11, 0
- Sulfur metabolism: 11, 0
- Fructose and mannose metabolism: 10, 0
- Reactions with no subsystem: 10, 0
- Thiamine metabolism: 10, 0
- Carotenoid biosynthesis: 10, 0
- Phenylalanine metabolism: 9, 0
- Glutathione metabolism: 9, 0
- Riboflavin metabolism: 9, 0
- Vitamin B6 metabolism: 9, 0
- Galactose metabolism: 8, 0
- Ubiquinone and other terpenoid-quinone biosynthesis: 8, 0
- Selenocompound metabolism: 8, 0
- Nitrogen metabolism: 8, 0
- Fatty Acid Degradation: 7, 0
- Geraniol degradation: 7, 0
- Chlorocyclohexane and chlorobenzene degradation: 7, 0
- Streptomycin biosynthesis: 7, 0
- Peptidoglycan biosynthesis: 7, 0
- Chloroalkane and chloroalkene degradation: 7, 0
- Propanoate metabolism: 7, 0
- Limonene and pinene degradation: 7, 0
- Glycerolipid metabolism: 6, 0
- beta-Alanine metabolism: 5, 0
- Cyanoamino acid metabolism: 5, 0
- Toluene degradation: 5, 0
- Butanoate metabolism: 4, 0
- Lysine degradation: 4, 0
- Benzoate degradation: 4, 0
- Sphingolipid metabolism: 4, 0
- Aminobenzoate degradation: 4, 0
- Carbon fixation in photosynthetic organisms: 4, 0
- Synthesis and degradation of ketone bodies: 3, 0
- Fluorobenzoate degradation: 3, 0
- D-Glutamine and D-glutamate metabolism: 3, 0
- Inositol phosphate metabolism: 3, 0
- Pentose and glucuronate interconversions: 2, 0
- fatty acid elongation -- saturated: 2, 0
- Taurine and hypotaurine metabolism: 2, 0
- D-Alanine metabolism: 2, 0
- Naphthalene degradation: 2, 0
- Styrene degradation: 2, 0
- molybdenum cofactor biosynthesis: 2, 0
- Caprolactam degradation: 2, 0
- heterolactic fermentation: 1, 0
- Ascorbate and aldarate metabolism: 1, 0
- S-methyl-5-thio-alpha-D-ribose 1-phosphate degradation II: 1, 0
- Valine, leucine, and isoleucine metabolism: 1, 0
- Alternate Carbon Metabolism: 1, 0
- Carbon fixation pathways in prokaryotes: 1, 0
- C5-Branched dibasic acid metabolism: 1, 0
- Butirosin and neomycin biosynthesis: 1, 0
- superpathway of branched chain amino acid biosynthesis: 1, 0
- Phenylpropanoid biosynthesis: 1, 0
- glutamate removal from folates: 1, 0
- polyphosphate metabolism: 1, 0
- Inorganic Ion Transport and Metabolism: 1, 0

Biomass reaction GramNegativeBiomass auto biomass: 0.00280616 2-Demethylmenaquinone 8 + 0.00280616 K+ + 0.00280616 Menaquinone 8 + 0.0250106 Peptidoglycan polymer (n subunits) + 0.00280616 Mg + RNA transcription + 0.0311453 Stearoylcardiolipin (B. subtilis) + 0.00280616 Zn2+ + DNA replication + Protein biosynthesis + 0.0311453 phosphatidylethanolamine dioctadecanoyl + 0.0311453 Phosphatidylglycerol dioctadecanoyl + 0.00280616 Cu2+ + 0.00280616 Spermidine + 0.0250106 core oligosaccharide lipid A + 0.00280616 Ca2+ + 0.00280616 Ubiquinone-8 + 0.00280616 Mn2+ + 0.285438 L-Lysine + 0.00280616 FMN + 0.179456 L-Serine + 40.1102 ATP + 0.00280616 BIOT + 0.427934 L-Alanine + 0.00280616 GSH + 0.00280616 fe3 + 0.00280616 5-Methyltetrahydrofolate + 0.0472019 L-Tryptophan + 0.00280616 Sulfate + 0.211073 L-Threonine + 0.0250106 Bactoprenyl diphosphate + 0.0908319 UTP + 0.00280616 Fe2+ + 0.00280616 Riboflavin + 0.00280616 S-Adenosyl-L-methionine + 0.184355 L-Proline + 0.135407 GTP + 0.375389 L-Leucine + 0.00280616 10-Formyltetrahydrofolate + 0.00280616 CoA + 0.0761465 L-Cysteine + 0.00280616 ACP + 0.0202474 dCTP + 0.352233 L-Valine + 0.00280616 Putrescine + 0.00280616 UDP-N-acetylglucosamine + 0.200831 L-Asparagine + 0.00280616 Calomide + 0.219088 L-Glutamine + 0.154519 L-Phenylalanine + 0.219088 L-Glutamate + 0.246697 L-Arginine + 0.120677 L-Tyrosine + 35.5403 H2O + 0.00280616 NADP + 0.0202474 dGTP + 0.50987 Glycine + 0.00280616 Heme + 0.00280616 Pyridoxal phosphate + 0.127801 L-Methionine + 0.00280616 Tetrahydrofolate + 0.0117896 TTP + 0.200831 L-Aspartate + 0.00280616 NAD + 0.0792636 L-Histidine + 0.00280616 Siroheme + 0.241799 L-Isoleucine + 0.00280616 TPP + 0.00280616 Cl- + 0.0117896 dATP + 0.0841036 CTP + 0.00280616 FAD + 0.00280616 Co2+ => Biomass + 0.0250106 Peptidoglycan polymer (n-1 subunits) + 40 H+ + 40 ADP + 39.9972 Phosphate + 0.00280616 apo-ACP + 0.00280616 Dimethylbenzimidazole + 0.484592 PPi + 0.00280616 Cobinamide